Result_P_putida_iJP962 (ankueken/SCC): genome-scale metabolic model of an organism or community that the file does not name
File Result_P_putida_iJP962.mat in the GitHub repository ankueken/SCC.
Models/P_putida_iJP962.xml

The model has 1068 reactions, 992 metabolites and 961 genes. Metabolites by compartment: unstated 992.

Subsystems (reactions, genes):
- Reactions with no subsystem: 973, 961
- Exchange and demand reactions: 95, 0

Biomass reaction Biomass ppu recon: 5335 Pseudomonas putida LPS - common antigen[e] + 10 FAD + 44298 5-Methyltetrahydrofolate + 3 Succinyl-CoA + 28964 dCTP + 1354 Phosphatidylethanolamine (PPU) + 18114 dATP + 30009 Putrescine + 50 Acetyl-CoA + 140060 CTP + 151176 UTP + 18114 dTTP + 3000 UDPglucose + Heme + 1000 Protein (PPU) + 234568 Glycogen + 209 Cardiolipin (PPU) + 27600 Peptidoglycan subunit of Escherichia coli + 28964 dGTP + 86 Phosphatidylglycerol (PPU) + 400 NADPH + 130 NADP+ + 1000 AMP + 450 H+ + 190082 ATP + 6 CoA + 1904 NAD+ + 225653 GTP + 50 NADH => 801127 Pyrophosphate + 1000000 Biomass + 2000 Orthophosphate